One subsystem of AGORA2 Lactobacillus plantarum IPLA88, a genome-scale metabolic model of Lactobacillus plantarum IPLA88, version 2.01: 72 reactions and 54 genes.
Reactions are grouped by the subsystem they have in other AGORA2 strains.

reaction | equation | compartment | EC | gene rule | PMID
2,3-Cyclic UMP 3-nucleotidohydrolase | 2,3-cyclic UMP(1-) + H2O -> 3-UMP(2-) + H+ | cytoplasm | 3.1.4.16 | L103_RS08300 | -
2,3-Cyclic CMP 3-nucleotidohydrolase | 2,3-Cyclic CMP + H2O -> 3-cmp + H+ | cytoplasm | 3.1.4.16 | L103_RS08300 | -
2,3-Cyclic AMP 3-nucleotidohydrolase | 2,3-Cyclic AMP + H2O -> 3-AMP(2-) + H+ | cytoplasm | 3.1.4.16 | L103_RS08300 | -
2,3-Cyclic GMP 3-nucleotidohydrolase | 2,3-Cyclic GMP + H2O -> 3-GMP + H+ | cytoplasm | 3.1.4.16 | L103_RS08300 | -
Adenylate Kinase | AMP + ATP <-> 2 ADP | cytoplasm | 2.7.4.3 | 1328309.5.691_17.peg | -
Adentylate Kinase (GTP) | AMP + GTP <-> ADP + GDP | cytoplasm | 2.7.4.10, 2.7.4.4 | 1328309.5.691_17.peg | -
Adenosine Kinase | Adenosine + ATP -> ADP + AMP + H+ | cytoplasm | 2.7.1.20, 2.7.1.74 | L103_RS04315 or coaE | -
ADPribose Diphosphatase | ADPribose + H2O -> AMP + 2 H+ + alpha-D-Ribose 5-phosphate | cytoplasm | 3.6.1.13 | C7M33_RS06815 or L103_RS13255 or L103_RS06865 or WP_016511426.1 | -
Adenylyl-Sulfate Kinase | 5-adenylyl sulfate(2-) + ATP -> ADP + H+ + Phosphoadenosine phosphosulfate | cytoplasm | 2.7.1.25 | 1328309.5.3092.peg | -
3, 5-Bisphosphate Nucleotidase | H2O + adenosine 3,5-bismonophosphate(4-) -> AMP + phosphate | cytoplasm | 3.1.3.7, 3.1.3.97 | - | -
3,5-Cyclic-nucleotide 5-nucleotidohydrolase | 3,5-Cyclic nucleotide + H2O <-> Nucleoside 5-phosphate | cytoplasm | - | C7M33_RS04640 or L103_RS14665 | -
ATPcytidine 5-Phosphotransferase | ATP + Cytidine -> ADP + CMP + H+ | cytoplasm | 2.7.1.213, 2.7.1.48 | L103_RS05405 or udk | -
cytidine kinase (GTP) | Cytidine + GTP -> CMP + GDP + H+ | cytoplasm | 2.7.1.213, 2.7.1.48 | L103_RS05405 or udk | -
Cytidylate Kinase (CMP) | ATP + CMP <-> ADP + CDP | cytoplasm | 2.7.4.14, 2.7.4.25 | L103_RS10600 or cmk | -
adenylate kinase (CTP) | AMP + CTP <-> ADP + CDP | cytoplasm | - | 1328309.5.691_17.peg | -
Nucleoside-Diphosphate Kinase (ATP:CDP) | ATP + CDP <-> ADP + CTP | cytoplasm | 2.7.4.6 | L103_RS03110 or WP_011100930.1 | -
ribonucleoside-triphosphate reductase (CTP) | CTP + Reduced thioredoxin -> dCTP + H2O + Oxidized thioredoxin | cytoplasm | 1.17.4.2 | L103_RS08345 | -
adenylate kinase (dCTP) | AMP + dCTP <-> ADP + dCDP | cytoplasm | - | 1328309.5.691_17.peg | -
Cytidylate Kinase (dCMP) | ATP + dCMP <-> ADP + dCDP | cytoplasm | 2.7.4.13, 2.7.4.14, 2.7.4.25 | L103_RS10600 or cmk | -
Nucleoside-Diphosphate Kinase (ATP:dCDP) | ATP + dCDP <-> ADP + dCTP | cytoplasm | 2.7.4.6 | L103_RS03110 or WP_011100930.1 | -
Ribonucleoside-Diphosphate Reductase (CDP) | CDP + Reduced thioredoxin -> dCDP + H2O + Oxidized thioredoxin | cytoplasm | 1.17.4.1 | L103_RS00105 and L103_RS00110 and L103_RS09150 | -
Deoxyadenosine Kinase | ATP + 2-deoxyadenosine -> ADP + dAMP(2-) + H+ | cytoplasm | 2.7.1.145, 2.7.1.74, 2.7.1.76 | (L103_RS08105 or L103_RS15010) and (C7M33_RS11915 or C7M33_RS10440 or L103_RS08105 or L103_RS15010) | -
ATP:AMP Phosphotransferase Ec:2.7.4.11 | ATP + dAMP(2-) <-> ADP + dADP | cytoplasm | 2.7.4.11 | WP_011101246.1 or L103_RS03445 | -
adenylate kinase (dATP) | AMP + dATP <-> ADP + dADP | cytoplasm | - | 1328309.5.691_17.peg | -
guanylate kinase (GMPdATP) | dATP + GMP <-> dADP + GDP | cytoplasm | 2.7.4.8 | L103_RS05625 or L103_RS05980 or WP_003645788.1 or gmk | -
Nucleoside-Diphosphate Kinase (ATP:dADP) | ATP + dADP <-> ADP + dATP | cytoplasm | 2.7.4.6 | L103_RS03110 or WP_011100930.1 | -
Deoxyuridine Kinase (ATP:Deoxyuridine) | ATP + Deoxyuridine -> ADP + dUMP + H+ | cytoplasm | 2.7.1.145, 2.7.1.21 | L103_RS08055 or C7M33_RS01535 or cysC | -
Thymidylate Synthase | dUMP + 5,10-Methylenetetrahydrofolate -> 7,8-Dihydrofolate + dTMP | cytoplasm | 2.1.1.45 | 1328309.5.2186_20.peg | -
DTMP Kinase | ATP + dTMP -> ADP + dTDP | cytoplasm | 2.7.4.12, 2.7.4.13, 2.7.4.9 | L103_RS00150 or WP_016510978.1 | -
adenylate kinase (dTTP) | AMP + dTTP <-> ADP + dTDP | cytoplasm | - | 1328309.5.691_17.peg | -
Nucleoside-Diphosphate Kinase (ATP:dTDP) | ATP + dTDP <-> ADP + dTTP | cytoplasm | 2.7.4.6 | L103_RS03110 or WP_011100930.1 | -
ATP:dUMP Phosphotransferase | ATP + dUMP <-> ADP + dUDP | cytoplasm | 3.2.1.18 | L103_RS05625 or L103_RS05980 or WP_003645788.1 or gmk | -
adenylate kinase (dUTP) | AMP + dUTP <-> ADP + dUDP | cytoplasm | - | 1328309.5.691_17.peg | -
Nucleoside-Diphosphate Kinase (ATP:dUDP) | ATP + dUDP <-> ADP + dUTP | cytoplasm | 2.7.4.6 | L103_RS03110 or WP_011100930.1 | -
Deoxyuridine Phosphorylase | Deoxyuridine + phosphate <-> 2-Deoxy-D-ribose 1-phosphate + uracil | cytoplasm | 2.4.2.1, 2.4.2.2, 2.4.2.3, 2.4.2.4 | WP_016511534.1 | -
Guanosine ribohydrolase | Guanosine + H2O -> Guanine + D-ribose | cytoplasm | 3.2.2.1 | L103_RS07355 or L103_RS06540 | -
Inosine hydrolase | H2O + Inosine -> Hypoxanthine + D-ribose | cytoplasm | 3.2.2.8 | L103_RS06540 or L103_RS07355 or WP_016511316.1 | -
Nucleoside-Diphosphate Kinase (ATP:GDP) | ATP + GDP <-> ADP + GTP | cytoplasm | 2.7.4.6 | L103_RS03110 or WP_011100930.1 | -
Nucleoside-Diphosphate Kinase (ATP:DIDP) | ATP + dIDP <-> ADP + dITP(4-) | cytoplasm | 2.7.4.6 | WP_011100930.1 | -
Nucleoside-Diphosphate Kinase (ATP:UDP) | ATP + UDP <-> ADP + UTP | cytoplasm | 2.7.4.6 | 1328309.5.624_16.peg | -
CTP Synthase (NH3) | ATP + Ammonium + UTP -> ADP + CTP + 2 H+ + phosphate | cytoplasm | 6.3.4.2 | L103_RS12495 or L103_RS02275 or C7M33_RS09425 | -
UTPcytidine 5-phosphotransferase | Cytidine + UTP -> CMP + H+ + UDP | cytoplasm | 2.7.1.48 | L103_RS05405 or udk | -
ribonucleoside-triphosphate reductase (UTP) | Reduced thioredoxin + UTP -> dUTP + H2O + Oxidized thioredoxin | cytoplasm | 1.17.4.2 | L103_RS08345 | -
Uridine triphosphate:AMP phosphotransferase | AMP + UTP <-> ADP + UDP | cytoplasm | 2.7.4.10 | 1328309.5.691_17.peg | -
ATP:nucleoside-phosphate phosphotransferase | ATP + Nucleoside phosphate <-> ADP + Nucleoside diphosphate | cytoplasm | - | L103_RS05625 or L103_RS05980 or gmk or WP_003645788.1 | -
3, 5-Cyclic-Nucleotide Phosphodiesterase | 3,5-cyclic AMP(1-) + H2O -> AMP + H+ | cytoplasm | 3.1.4.17, 3.1.4.53 | L103_RS14665 or C7M33_RS04640 | -
3, 5-Cyclic-Nucleotide Phosphodiesterase | 3,5-cyclic GMP(1-) + H2O -> GMP + H+ | cytoplasm | 3.1.4.17, 3.1.4.35 | L103_RS14665 or C7M33_RS04640 | -
Guanylate Kinase (GMP:ATP) | ATP + GMP <-> ADP + GDP | cytoplasm | 2.7.4.8 | gmk or WP_003645788.1 or L103_RS05980 or L103_RS05625 or L103_RS05625 or L103_RS05980 or gmk or WP_003645788.1 | -
GMP Reductase | GMP + 2 H+ + NADPH -> IMP + NADP+ + Ammonium | cytoplasm | 1.7.1.7 | 1328309.5.2771.peg | -
Adenylosuccinate Synthase | L-aspartate + GTP + IMP -> N6-(1,2-Dicarboxyethyl)-AMP + GDP + 2 H+ + phosphate | cytoplasm | 6.3.4.4 | 1328309.5.2772.peg | -
IMP Dehydrogenase | H2O + IMP + NAD+ -> H+ + NADH + Xanthosine 5-phosphate | cytoplasm | 1.1.1.205 | 1328309.5.1184_19.peg | -
GMP Synthase | ATP + L-glutamine + H2O + Xanthosine 5-phosphate -> AMP + L-glutamate + GMP + 2 H+ + Diphosphate | cytoplasm | 6.3.5.2 | 1328309.5.2956_18.peg | -
Purine-Nucleoside Phosphorylase (Adenosine) | Adenosine + phosphate <-> Adenine + alpha-D-Ribose 1-phosphate | cytoplasm | 2.4.2.1 | WP_016511534.1 | -
adenine deaminase | Adenine + H2O + H+ -> Hypoxanthine + Ammonium | cytoplasm | 3.5.4.2 | L103_RS11270 or WP_003645562.1 | -
Purine-Nucleoside Phosphorylase (Xanthosine) | phosphate + xanthosine <-> alpha-D-Ribose 1-phosphate + Xanthine | cytoplasm | 2.4.2.-, 2.4.2.1 | WP_016511534.1 | -
Ribonucleoside-Diphosphate Reductase (ADP) | ADP + Reduced thioredoxin -> dADP + H2O + Oxidized thioredoxin | cytoplasm | 1.17.4.1 | L103_RS00105 and L103_RS09150 and L103_RS00110 | -
Ribonucleoside-Diphosphate Reductase (GDP) | GDP + Reduced thioredoxin -> dGDP + H2O + Oxidized thioredoxin | cytoplasm | 1.17.4.1 | L103_RS00105 and L103_RS00110 and L103_RS09150 | -
adenylate kinase (dGTP) | AMP + dGTP <-> ADP + dGDP | cytoplasm | - | 1328309.5.691_17.peg | -
Deoxyguanylate Kinase (dGMP:ATP) | ATP + dGMP <-> ADP + dGDP | cytoplasm | 2.7.4.12, 2.7.4.13, 2.7.4.8 | WP_003645788.1 or gmk or L103_RS05980 or L103_RS05625 or L103_RS05625 or L103_RS05980 or WP_003645788.1 or gmk | -
Nucleoside-Diphosphate Kinase (ATP:dGDP) | ATP + dGDP <-> ADP + dGTP | cytoplasm | 2.7.4.6 | L103_RS03110 or WP_011100930.1 | -
Nucleoside triphosphate tripolyhydrolase | dGTP + H2O -> Deoxyguanosine + triphosphate(5-) | cytoplasm | 3.1.5.1 | L103_RS12475 | -
ATP:Deoxyguanosine 5-Phosphotransferase | ATP + Deoxyguanosine -> ADP + dGMP + H+ | cytoplasm | 2.7.1.113 | ((L103_RS15010 or L103_RS08105) and (C7M33_RS10440 or C7M33_RS11915 or L103_RS08105 or L103_RS15010)) or L103_RS08105 or L103_RS15010 | -
adenylate kinase (Inorganic triphosphate) | AMP + triphosphate(5-) <-> ADP + Diphosphate | cytoplasm | 2.7.4.3 | L103_RS03445 or WP_011101246.1 | -
Ribonucleoside-Diphosphate Reductase (UDP) | Reduced thioredoxin + UDP -> dUDP + H2O + Oxidized thioredoxin | cytoplasm | 1.17.4.1 | L103_RS00105 and L103_RS00110 and L103_RS09150 | -
ribonucleoside-triphosphate reductase (ATP) | ATP + Reduced thioredoxin -> dATP + H2O + Oxidized thioredoxin | cytoplasm | 1.17.4.2 | L103_RS08345 | -
ribonucleoside-triphosphate reductase (GTP) | GTP + Reduced thioredoxin -> dGTP + H2O + Oxidized thioredoxin | cytoplasm | 1.17.4.2 | L103_RS08345 | -
Thymidine Kinase (ATP:Thymidine) | ATP + Thymidine -> ADP + dTMP + H+ | cytoplasm | 2.7.1.145, 2.7.1.21 | L103_RS08055 or C7M33_RS01535 or cysC | -
UMP Kinase | ATP + UMP <-> ADP + UDP | cytoplasm | 2.7.4.14, 2.7.4.22, 2.7.4.4 | WP_011101246.1 or L103_RS03445 or WP_003645788.1 or gmk or L103_RS05980 or L103_RS05625 | -
Guanosine Aminohydrolase | Guanosine + H2O + H+ <-> Ammonium + xanthosine | cytoplasm | 3.5.4.15 | WP_003646591.1 or L103_RS15360 | -
Xanthosine hydrolase | H2O + xanthosine -> D-ribose + Xanthine | cytoplasm | 3.2.2.8 | L103_RS07355 or L103_RS06540 | -
ITPcytidine 5-phosphotransferase | Cytidine + ITP(3-) -> CMP + H+ + IDP(3-) | cytoplasm | 2.7.4.14 | cmk or L103_RS10600 | -
Nucleoside-Diphosphate Kinase (ATP:IDP) | ATP + IDP(3-) <-> ADP + ITP(3-) | cytoplasm | 2.7.4.6 | L103_RS03110 or WP_011100930.1 | -

Genes: L103_RS08300, L103_RS11270, WP_003645562.1, 1328309.5.691_17.peg, L103_RS03445, WP_011101246.1, L103_RS04315, coaE, C7M33_RS06815, L103_RS13255, L103_RS06865, WP_016511426.1, 1328309.5.3092.peg, 1328309.5.2772.peg, C7M33_RS04640, L103_RS14665, L103_RS12495, L103_RS02275, C7M33_RS09425, L103_RS05405, udk, cmk, L103_RS10600, L103_RS08105, L103_RS15010, C7M33_RS11915, C7M33_RS10440, WP_003645788.1, gmk, L103_RS05980, L103_RS05625, L103_RS00150, WP_016510978.1, L103_RS08055, C7M33_RS01535, cysC, WP_016511534.1, 1328309.5.2771.peg, 1328309.5.2956_18.peg, L103_RS07355, L103_RS06540, 1328309.5.1184_19.peg, WP_016511316.1, L103_RS03110, WP_011100930.1, 1328309.5.624_16.peg, L103_RS12475, L103_RS00105, L103_RS09150, L103_RS00110, L103_RS08345, 1328309.5.2186_20.peg, WP_003646591.1, L103_RS15360

Subsystem: Nucleotide interconversion